A KEGG organism pathway
Organism: Actinocatenispora thailandica (Prokaryotes > Bacteria > Actinomycetota > Actinocatenispora) (part 3 of 7)
Genes are placed on KEGG's reference pathway by orthology. The organism may not use every step.

Reaction sequence 44 (genes listed for only part of it)
5) 7,8-Dihydroneopterin 3'-triphosphate <=> Dihydroneopterin phosphate. Reaction R04638. No gene is listed for this step.
6) Dihydroneopterin phosphate <=> 7,8-Dihydroneopterin. Reaction R04621. No gene is listed for this step.
  Alternative to steps 5-6: 7,8-Dihydroneopterin 3'-triphosphate <=> 7,8-Dihydroneopterin. 7,8-Dihydroneopterin 3'-triphosphate + 3 H2O <=> 7,8-Dihydroneopterin + 3 Orthophosphate (R04620, EC 3.1.3.1). Catalysed by alkaline phosphatase D: Athai_58530.
7) 7,8-Dihydroneopterin <=> 6-(Hydroxymethyl)-7,8-dihydropterin. 7,8-Dihydroneopterin <=> Glycolaldehyde + 6-(Hydroxymethyl)-7,8-dihydropterin (R03504, EC 4.1.2.25). Catalysed by 7,8-dihydroneopterin aldolase/epimerase/oxygenase: folB (Athai_01640).
8) 6-(Hydroxymethyl)-7,8-dihydropterin <=> 6-Hydroxymethyl-7,8-dihydropterin diphosphate. ATP + 6-(Hydroxymethyl)-7,8-dihydropterin <=> AMP + 6-Hydroxymethyl-7,8-dihydropterin diphosphate (R03503, EC 2.7.6.3). Catalysed by 2-amino-4-hydroxy-6-hydroxymethyldihydropteridine diphosphokinase: Athai_10410.
9) From the product of step 7: 6-(Hydroxymethyl)-7,8-dihydropterin <=> Dihydropteroate. 6-(Hydroxymethyl)-7,8-dihydropterin + 4-Aminobenzoate <=> Dihydropteroate + H2O (R03066, EC 2.5.1.15). Catalysed by dihydropteroate synthase: folP (Athai_01630), Athai_51420.
10) From the product of step 8: 6-Hydroxymethyl-7,8-dihydropterin diphosphate <=> Dihydropteroate. 6-Hydroxymethyl-7,8-dihydropterin diphosphate + 4-Aminobenzoate <=> Diphosphate + Dihydropteroate (R03067, EC 2.5.1.15). Catalysed by dihydropteroate synthase: folP, Athai_51420.
11) Dihydropteroate <=> Dihydrofolate. ATP + Dihydropteroate + L-Glutamate <=> ADP + Orthophosphate + Dihydrofolate (R02237, EC 6.3.2.12, 6.3.2.17). Catalysed by dihydrofolate synthase / folylpolyglutamate synthase: Athai_12220.
12) Dihydrofolate <=> Tetrahydrofolate. Reaction R00936 or R00939. No gene is listed for this step.

Reaction sequence 45 (genes listed for only part of it)
1) 5-Phospho-alpha-D-ribose 1-diphosphate <=> 1-(5-Phospho-D-ribosyl)-ATP. 1-(5-Phospho-D-ribosyl)-ATP + Diphosphate <=> ATP + 5-Phospho-alpha-D-ribose 1-diphosphate (R01071, EC 2.4.2.17). Catalysed by ATP phosphoribosyltransferase: hisG (Athai_30880).
2) 1-(5-Phospho-D-ribosyl)-ATP <=> Phosphoribosyl-AMP. 1-(5-Phospho-D-ribosyl)-ATP + H2O <=> Phosphoribosyl-AMP + Diphosphate (R04035, EC 3.6.1.31). Catalysed by phosphoribosyl-ATP pyrophosphohydrolase: hisE (Athai_30890).
3) Phosphoribosyl-AMP <=> 5-(5-Phospho-D-ribosylaminoformimino)-1-(5-phosphoribosyl)-imidazole-4-carboxamide. Phosphoribosyl-AMP + H2O <=> 5-(5-Phospho-D-ribosylaminoformimino)-1-(5-phosphoribosyl)-imidazole-4-carboxamide (R04037, EC 3.5.4.19). Catalysed by phosphoribosyl-AMP cyclohydrolase: Athai_24920.
4) 5-(5-Phospho-D-ribosylaminoformimino)-1-(5-phosphoribosyl)-imidazole-4-carboxamide <=> N-(5'-Phospho-D-1'-ribulosylformimino)-5-amino-1-(5''-phospho-D-ribosyl)-4-imidazolecarboxamide (R04640, EC 5.3.1.16). Catalysed by phosphoribosyl isomerase A: hisA (Athai_24830).
5) N-(5'-Phospho-D-1'-ribulosylformimino)-5-amino-1-(5''-phospho-D-ribosyl)-4-imidazolecarboxamide <=> D-erythro-1-(Imidazol-4-yl)glycerol 3-phosphate. N-(5'-Phospho-D-1'-ribulosylformimino)-5-amino-1-(5''-phospho-D-ribosyl)-4-imidazolecarboxamide + L-Glutamine <=> D-erythro-1-(Imidazol-4-yl)glycerol 3-phosphate + 1-(5'-Phosphoribosyl)-5-amino-4-imidazolecarboxamide + L-Glutamate (R04558, EC 4.3.2.10). Catalysed by imidazole glycerol-phosphate synthase subunit HisF: hisF (Athai_24840); imidazole glycerol-phosphate synthase subunit HisH: hisH (Athai_24820).
6) D-erythro-1-(Imidazol-4-yl)glycerol 3-phosphate <=> 3-(Imidazol-4-yl)-2-oxopropyl phosphate. Reaction R03457. No gene is listed for this step.
7) 3-(Imidazol-4-yl)-2-oxopropyl phosphate <=> L-Histidinol phosphate. L-Histidinol phosphate + 2-Oxoglutarate <=> 3-(Imidazol-4-yl)-2-oxopropyl phosphate + L-Glutamate (R03243, EC 2.6.1.9). Catalysed by histidinol-phosphate aminotransferase: hisC_1 (Athai_19290), hisC_2 (Athai_24800), pat (Athai_55870).
8) L-Histidinol phosphate <=> L-Histidinol. L-Histidinol phosphate + H2O <=> L-Histidinol + Orthophosphate (R03013, EC 3.1.3.15). Catalysed by histidinol-phosphatase: hisN (Athai_44200).
9) L-Histidinol <=> L-Histidinal. L-Histidinol + NAD+ <=> L-Histidinal + NADH + H+ (R03012, EC 1.1.1.23). Catalysed by histidinol dehydrogenase: hisD (Athai_24790).
10) L-Histidinal <=> L-Histidine. L-Histidinal + H2O + NAD+ <=> L-Histidine + NADH + H+ (R01163, EC 1.1.1.23). Catalysed by histidinol dehydrogenase: hisD.

Reaction sequence 46 (genes listed for only part of it)
1) L-Aspartate <=> 4-Phospho-L-aspartate. Reaction R00480 (lysC), as in step 1 of reaction sequence 6.
2) 4-Phospho-L-aspartate <=> L-Aspartate 4-semialdehyde. Reaction R02291 (asd_1, asd_2), as in step 2 of reaction sequence 6.
3) L-Aspartate 4-semialdehyde <=> L-Homoserine. Reaction R01773 (thrA), as in step 3 of reaction sequence 13. Alternatively: Reaction R01775 (thrA), as in step 3 of reaction sequence 13.
4) L-Homoserine <=> O-Succinyl-L-homoserine. Reaction R01777. No gene is listed for this step.
5) O-Succinyl-L-homoserine <=> L-Cystathionine. O-Succinyl-L-homoserine + L-Cysteine <=> L-Cystathionine + Succinate (R03260, EC 2.5.1.48). Catalysed by cystathionine gamma-synthase: Athai_05470.
6) From the product of step 3: L-Homoserine <=> O-Phospho-L-homoserine. Reaction R01771 (thrB), as in step 4 of reaction sequence 13.
7) O-Phospho-L-homoserine <=> L-Cystathionine. Reaction R13363. No gene is listed for this step.
8) L-Cystathionine <=> L-Homocysteine. L-Cystathionine + H2O <=> L-Homocysteine + Ammonia + Pyruvate (R01286, EC 4.4.1.13). Catalysed by cysteine-S-conjugate beta-lyase: Athai_26610.
9) L-Homocysteine <=> L-Methionine. 5-Methyltetrahydrofolate + L-Homocysteine <=> Tetrahydrofolate + L-Methionine (R00946, EC 2.1.1.13). Catalysed by 5-methyltetrahydrofolate--homocysteine methyltransferase: metH (Athai_31540). Alternatively: 5-Methyltetrahydropteroyltri-L-glutamate + L-Homocysteine <=> Tetrahydropteroyltri-L-glutamate + L-Methionine (R04405, EC 2.1.1.14). Catalysed by 5-methyltetrahydropteroyltriglutamate--homocysteine methyltransferase: Athai_32660.

Reaction sequence 47 (genes listed for only part of it)
1) L-Glutamate <=> L-Glutamyl-tRNA(Glu). tRNA(Glu) + L-Glutamate + ATP <=> L-Glutamyl-tRNA(Glu) + Diphosphate + AMP (R05578, EC 6.1.1.17). Catalysed by glutamyl-tRNA synthetase: gltX (Athai_22200).
2) L-Glutamyl-tRNA(Glu) <=> (S)-4-Amino-5-oxopentanoate. Reaction R04109 (hemA), as in step 1 of reaction sequence 8.
3) (S)-4-Amino-5-oxopentanoate <=> 5-Aminolevulinate. Reaction R02272 (hemL_1, hemL_2), as in step 2 of reaction sequence 8.
4) 5-Aminolevulinate <=> Porphobilinogen. Reaction R00036 (hemB), as in step 3 of reaction sequence 8.
5) Porphobilinogen <=> Hydroxymethylbilane. Reaction R00084 (hemC), as in step 4 of reaction sequence 8.
6) Hydroxymethylbilane <=> Uroporphyrinogen III. Reaction R03165 (hemD), as in step 5 of reaction sequence 8.
7) Uroporphyrinogen III <=> Coproporphyrinogen III. Reaction R03197 (hemE), as in step 6 of reaction sequence 8.
8) Coproporphyrinogen III <=> Protoporphyrinogen IX. Reaction R03220 or R06895. No gene is listed for this step.
9) Protoporphyrinogen IX <=> Protoporphyrin. Protoporphyrinogen IX + 3 Oxygen <=> Protoporphyrin + 3 Hydrogen peroxide (R03222, EC 1.3.3.4). Catalysed by protoporphyrinogen/coproporphyrinogen III oxidase: Athai_00950, hemY.
10) Protoporphyrin <=> Heme. Protoporphyrin + Fe2+ <=> Heme + 2 H+ (R00310, EC 4.98.1.1). Catalysed by protoporphyrin/coproporphyrin ferrochelatase: hemH.

Reaction sequence 48 (genes listed for only part of it)
1) L-Leucine <=> 4-Methyl-2-oxopentanoate. L-Leucine + 2-Oxoglutarate <=> 4-Methyl-2-oxopentanoate + L-Glutamate (R01090, EC 2.6.1.42). Catalysed by branched-chain amino acid aminotransferase: ilvE.
2) 4-Methyl-2-oxopentanoate + Enzyme N6-(lipoyl)lysine => [Dihydrolipoyllysine-residue (2-methylpropanoyl)transferase] S-(3-methylbutanoyl)dihydrolipoyllysine. 4-Methyl-2-oxopentanoate + Thiamin diphosphate <=> 3-Methyl-1-hydroxybutyl-ThPP + CO2 (R07601, EC 1.2.4.4). Catalysed by 2-oxoisovalerate dehydrogenase E1 component subunit alpha: pdhA_3 (Athai_64860); 2-oxoisovalerate dehydrogenase E1 component subunit beta: pdhB (Athai_64850). Then: 3-Methyl-1-hydroxybutyl-ThPP + Enzyme N6-(lipoyl)lysine <=> [Dihydrolipoyllysine-residue (2-methylpropanoyl)transferase] S-(3-methylbutanoyl)dihydrolipoyllysine + Thiamin diphosphate (R07602, EC 1.2.4.4). Catalysed by 2-oxoisovalerate dehydrogenase E1 component subunit alpha: pdhA_3; 2-oxoisovalerate dehydrogenase E1 component subunit beta: pdhB.
3) [Dihydrolipoyllysine-residue (2-methylpropanoyl)transferase] S-(3-methylbutanoyl)dihydrolipoyllysine <=> 3-Methylbutanoyl-CoA + Enzyme N6-(dihydrolipoyl)lysine. 3-Methylbutanoyl-CoA + Enzyme N6-(dihydrolipoyl)lysine <=> CoA + [Dihydrolipoyllysine-residue (2-methylpropanoyl)transferase] S-(3-methylbutanoyl)dihydrolipoyllysine (R04097, EC 2.3.1.168). Catalysed by 2-oxoisovalerate dehydrogenase E2 component (dihydrolipoyl transacylase): Athai_64840.
4) Enzyme N6-(dihydrolipoyl)lysine <=> Enzyme N6-(lipoyl)lysine. Reaction R07618 (pdhD_2, pdhD_3), as in step 6 of reaction sequence 1.
5) From the product of step 3: 3-Methylbutanoyl-CoA <=> 3-Methylcrotonyl-CoA. 3-Methylbutanoyl-CoA + FAD <=> 3-Methylcrotonyl-CoA + FADH2 (R04095, EC 1.3.8.7). Catalysed by acyl-CoA dehydrogenase: acd.
6) 3-Methylcrotonyl-CoA <=> 3-Methylglutaconyl-CoA. Reaction R04138. No gene is listed for this step.
7) 3-Methylglutaconyl-CoA <=> (S)-3-Hydroxy-3-methylglutaryl-CoA. (S)-3-Hydroxy-3-methylglutaryl-CoA <=> 3-Methylglutaconyl-CoA + H2O (R02085, EC 4.2.1.18). Catalysed by methylglutaconyl-CoA hydratase: paaG_1 (Athai_12970).
8) (S)-3-Hydroxy-3-methylglutaryl-CoA <=> Acetoacetate. (S)-3-Hydroxy-3-methylglutaryl-CoA <=> Acetyl-CoA + Acetoacetate (R01360, EC 4.1.3.4). Catalysed by hydroxymethylglutaryl-CoA lyase: Athai_63320.

Reaction sequence 49 (genes listed for only part of it)
1) Cob(II)yrinate a,c diamide <=> Adenosyl cobyrinate a,c diamide. 2 ATP + 2 Cob(II)yrinate a,c diamide + [Reduced NADPH---hemoprotein reductase] <=> 2 Triphosphate + 2 Adenosyl cobyrinate a,c diamide + [Oxidized NADPH---hemoprotein reductase] (R12184, EC 2.5.1.17). Catalysed by cob(I)alamin adenosyltransferase: Athai_35610.
2) Adenosyl cobyrinate a,c diamide <=> Adenosyl cobyrinate hexaamide. Adenosyl cobyrinate a,c diamide + 4 L-Glutamine + 4 ATP + 4 H2O <=> Adenosyl cobyrinate hexaamide + 4 L-Glutamate + 4 Orthophosphate + 4 ADP (R05225, EC 6.3.5.10). Catalysed by adenosylcobyric acid synthase: Athai_19190.
3) Adenosyl cobyrinate hexaamide <=> Adenosyl cobinamide. ATP + Adenosyl cobyrinate hexaamide + (R)-1-Aminopropan-2-ol <=> ADP + Orthophosphate + Adenosyl cobinamide (R07302, EC 6.3.1.10). Catalysed by adenosylcobinamide-phosphate synthase: Athai_19180.
4) Adenosyl cobinamide <=> Adenosyl cobinamide phosphate. Reaction R05221 or R06558. No gene is listed for this step.
  Alternative to steps 3-4: Adenosyl cobyrinate hexaamide <=> Adenosyl cobinamide phosphate. Adenosyl cobyrinate hexaamide + D-1-Aminopropan-2-ol O-phosphate + ATP <=> Adenosyl cobinamide phosphate + ADP + Orthophosphate (R06529, EC 6.3.1.10). Catalysed by adenosylcobinamide-phosphate synthase: Athai_19180.
5) Adenosyl cobinamide phosphate <=> Adenosine-GDP-cobinamide. Reaction R05222. No gene is listed for this step.
6) New starting compound: Dimethylbenzimidazole <=> N1-(5-Phospho-alpha-D-ribosyl)-5,6-dimethylbenzimidazole. Nicotinate D-ribonucleotide + Dimethylbenzimidazole <=> Nicotinate + N1-(5-Phospho-alpha-D-ribosyl)-5,6-dimethylbenzimidazole + H+ (R04148, EC 2.4.2.21). Catalysed by nicotinate-nucleotide--dimethylbenzimidazole phosphoribosyltransferase: Athai_32060, Athai_37400.
7) N1-(5-Phospho-alpha-D-ribosyl)-5,6-dimethylbenzimidazole <=> alpha-Ribazole. N1-(5-Phospho-alpha-D-ribosyl)-5,6-dimethylbenzimidazole + H2O <=> alpha-Ribazole + Orthophosphate (R04594, EC 3.1.3.73). Catalysed by ribonuclease H / adenosylcobalamin/alpha-ribazole phosphatase: Athai_20580.
8) Adenosine-GDP-cobinamide + alpha-Ribazole <=> Cobamide coenzyme. Cobamide coenzyme + GMP <=> Adenosine-GDP-cobinamide + alpha-Ribazole (R05223, EC 2.7.8.26). Catalysed by adenosylcobinamide-GDP ribazoletransferase: cobS (Athai_37410).

Reaction sequence 50 (genes listed for only part of it)
1) Phenylacetic acid <=> Phenylacetyl-CoA. ATP + Phenylacetic acid + CoA <=> AMP + Diphosphate + Phenylacetyl-CoA (R02539, EC 6.2.1.30). Catalysed by phenylacetate-CoA ligase: paaK-2 (Athai_12740).
2) Phenylacetyl-CoA <=> 2-(1,2-Epoxy-1,2-dihydrophenyl)acetyl-CoA. Phenylacetyl-CoA + Oxygen + NADPH + H+ <=> 2-(1,2-Epoxy-1,2-dihydrophenyl)acetyl-CoA + H2O + NADP+ (R09838, EC 1.14.13.149). Catalysed by ring-1,2-phenylacetyl-CoA epoxidase subunit PaaA: paaA_1 (Athai_55260), paaA_2 (Athai_55390); ring-1,2-phenylacetyl-CoA epoxidase subunit PaaB: paaB (Athai_55380); ring-1,2-phenylacetyl-CoA epoxidase subunit PaaC: paaC (Athai_55370); ring-1,2-phenylacetyl-CoA epoxidase subunit PaaD: paaD (Athai_55360); ring-1,2-phenylacetyl-CoA epoxidase subunit PaaE: paaE (Athai_55350).
3) 2-(1,2-Epoxy-1,2-dihydrophenyl)acetyl-CoA <=> 2-Oxepin-2(3H)-ylideneacetyl-CoA (R09837, EC 5.3.3.18). Catalysed by 2-(1,2-epoxy-1,2-dihydrophenyl)acetyl-CoA isomerase: paaG_2 (Athai_51380).
4) 2-Oxepin-2(3H)-ylideneacetyl-CoA <=> 3-Oxo-5,6-dehydrosuberyl-CoA semialdehyde. Reaction R09836. No gene is listed for this step.
5) 3-Oxo-5,6-dehydrosuberyl-CoA semialdehyde <=> 3-Oxo-5,6-dehydrosuberyl-CoA. Reaction R09820. No gene is listed for this step.
6) 3-Oxo-5,6-dehydrosuberyl-CoA <=> 5-Carboxy-2-pentenoyl-CoA. 3-Oxo-5,6-dehydrosuberyl-CoA + CoA <=> 5-Carboxy-2-pentenoyl-CoA + Acetyl-CoA (R09839, EC 2.3.1.223). Catalysed by 2-(1,2-epoxy-1,2-dihydrophenyl)acetyl-CoA isomerase: paaG_2.
7) 5-Carboxy-2-pentenoyl-CoA <=> (3S)-3-Hydroxyadipyl-CoA. 5-Carboxy-2-pentenoyl-CoA + H2O <=> (3S)-3-Hydroxyadipyl-CoA (R06942, EC 4.2.1.17). Catalysed by enoyl-CoA hydratase: Athai_21420.
8) (3S)-3-Hydroxyadipyl-CoA <=> 3-Oxoadipyl-CoA. (3S)-3-Hydroxyadipyl-CoA + NAD+ <=> 3-Oxoadipyl-CoA + NADH + H+ (R06941, EC 1.1.1.157). Catalysed by 3-hydroxybutyryl-CoA dehydrogenase: paaH (Athai_35230), Athai_35560, Athai_66270.
9) 3-Oxoadipyl-CoA <=> Succinyl-CoA. Succinyl-CoA + Acetyl-CoA <=> CoA + 3-Oxoadipyl-CoA (R00829, EC 2.3.1.16). Catalysed by acetyl-CoA acyltransferase: Athai_10010, fadA_1, fadA_3.

Reaction sequence 51 (genes listed for only part of it)
1) Phosphoenolpyruvate + D-Erythrose 4-phosphate <=> 2-Dehydro-3-deoxy-D-arabino-heptonate 7-phosphate. Phosphoenolpyruvate + D-Erythrose 4-phosphate + H2O <=> 2-Dehydro-3-deoxy-D-arabino-heptonate 7-phosphate + Orthophosphate (R01826, EC 2.5.1.54). Catalysed by 3-deoxy-7-phosphoheptulonate synthase: aroF_1 (Athai_41430), aroF_2 (Athai_64950).
2) 2-Dehydro-3-deoxy-D-arabino-heptonate 7-phosphate <=> 3-Dehydroquinate. 2-Dehydro-3-deoxy-D-arabino-heptonate 7-phosphate <=> 3-Dehydroquinate + Orthophosphate (R03083, EC 4.2.3.4). Catalysed by 3-dehydroquinate synthase: aroB (Athai_27960).
3) 3-Dehydroquinate <=> 3-Dehydroshikimate. 3-Dehydroquinate <=> 3-Dehydroshikimate + H2O (R03084, EC 4.2.1.10). Catalysed by 3-dehydroquinate dehydratase II: aroQ (Athai_27970).
4) 3-Dehydroshikimate <=> Shikimate. Reaction R02413. No gene is listed for this step.
5) Shikimate <=> Shikimate 3-phosphate. ATP + Shikimate <=> ADP + Shikimate 3-phosphate (R02412, EC 2.7.1.71). Catalysed by shikimate kinase: aroK (Athai_27950).
6) Shikimate 3-phosphate <=> 5-O-(1-Carboxyvinyl)-3-phosphoshikimate. Phosphoenolpyruvate + Shikimate 3-phosphate <=> Orthophosphate + 5-O-(1-Carboxyvinyl)-3-phosphoshikimate (R03460, EC 2.5.1.19). Catalysed by 3-phosphoshikimate 1-carboxyvinyltransferase: aroA1 (Athai_44150), aroA (Athai_59210).
7) 5-O-(1-Carboxyvinyl)-3-phosphoshikimate <=> Chorismate. 5-O-(1-Carboxyvinyl)-3-phosphoshikimate <=> Chorismate + Orthophosphate (R01714, EC 4.2.3.5). Catalysed by chorismate synthase: aroC (Athai_27940).

Reaction sequence 52
1) Chorismate <=> Anthranilate. Chorismate + Ammonia <=> Anthranilate + Pyruvate + H2O (R00985, EC 4.1.3.27). Catalysed by anthranilate synthase component I: trpE (Athai_24930). Alternatively: Chorismate + L-Glutamine <=> Anthranilate + Pyruvate + L-Glutamate (R00986, EC 4.1.3.27). Catalysed by anthranilate synthase component I: trpE.
2) Anthranilate <=> N-(5-Phospho-D-ribosyl)anthranilate. N-(5-Phospho-D-ribosyl)anthranilate + Diphosphate <=> Anthranilate + 5-Phospho-alpha-D-ribose 1-diphosphate (R01073, EC 2.4.2.18). Catalysed by anthranilate phosphoribosyltransferase: trpD (Athai_42150).
3) N-(5-Phospho-D-ribosyl)anthranilate <=> 1-(2-Carboxyphenylamino)-1-deoxy-D-ribulose 5-phosphate (R03509, EC 5.3.1.24). Catalysed by phosphoribosyl isomerase A: hisA.
4) 1-(2-Carboxyphenylamino)-1-deoxy-D-ribulose 5-phosphate <=> Indoleglycerol phosphate. 1-(2-Carboxyphenylamino)-1-deoxy-D-ribulose 5-phosphate <=> Indoleglycerol phosphate + CO2 + H2O (R03508, EC 4.1.1.48). Catalysed by indole-3-glycerol phosphate synthase: trpC (Athai_24950).
5) Indoleglycerol phosphate <=> L-Tryptophan. L-Serine + Indoleglycerol phosphate <=> L-Tryptophan + D-Glyceraldehyde 3-phosphate + H2O (R02722, EC 4.2.1.20). Catalysed by tryptophan synthase alpha chain: trpA (Athai_24970); tryptophan synthase beta chain: trpB (Athai_24960).

Reaction sequence 53 (genes listed for only part of it)
1) GTP <=> 2,5-Diamino-6-(5-phospho-D-ribosylamino)pyrimidin-4(3H)-one. GTP + 4 H2O <=> Formate + 2,5-Diamino-6-(5-phospho-D-ribosylamino)pyrimidin-4(3H)-one + 2 Orthophosphate (R00425, EC 3.5.4.25). Catalysed by 3,4-dihydroxy 2-butanone 4-phosphate synthase / GTP cyclohydrolase II: ribA (Athai_30920).
2) 2,5-Diamino-6-(5-phospho-D-ribosylamino)pyrimidin-4(3H)-one <=> 5-Amino-6-(5'-phosphoribosylamino)uracil. Reaction R03459. No gene is listed for this step.
3) 5-Amino-6-(5'-phosphoribosylamino)uracil <=> 5-Amino-6-(5'-phospho-D-ribitylamino)uracil. Reaction R03458. No gene is listed for this step.
4) 5-Amino-6-(5'-phospho-D-ribitylamino)uracil <=> 5-Amino-6-(1-D-ribitylamino)uracil. Reaction R07280. No gene is listed for this step.
5) New starting compound: D-Ribulose 5-phosphate <=> L-3,4-Dihydroxybutan-2-one 4-phosphate. D-Ribulose 5-phosphate <=> L-3,4-Dihydroxybutan-2-one 4-phosphate + Formate (R07281, EC 4.1.99.12). Catalysed by 3,4-dihydroxy 2-butanone 4-phosphate synthase / GTP cyclohydrolase II: ribA.
6) 5-Amino-6-(1-D-ribitylamino)uracil + L-3,4-Dihydroxybutan-2-one 4-phosphate <=> 6,7-Dimethyl-8-(D-ribityl)lumazine. 5-Amino-6-(1-D-ribitylamino)uracil + L-3,4-Dihydroxybutan-2-one 4-phosphate <=> 6,7-Dimethyl-8-(D-ribityl)lumazine + 2 H2O + Orthophosphate (R04457, EC 2.5.1.78). Catalysed by 6,7-dimethyl-8-ribityllumazine synthase: ribH (Athai_30910).
7) 6,7-Dimethyl-8-(D-ribityl)lumazine <=> Riboflavin. 2 6,7-Dimethyl-8-(D-ribityl)lumazine <=> Riboflavin + 5-Amino-6-(1-D-ribitylamino)uracil (R00066, EC 2.5.1.9). Catalysed by riboflavin synthase: ribE (Athai_30930).
8) Riboflavin <=> FMN. ATP + Riboflavin <=> ADP + FMN (R00549, EC 2.7.1.26). Catalysed by riboflavin kinase / FMN adenylyltransferase: Athai_23760.
9) FMN <=> FAD. ATP + FMN <=> Diphosphate + FAD (R00161, EC 2.7.7.2). Catalysed by riboflavin kinase / FMN adenylyltransferase: Athai_23760.

Reaction sequence 54
1) L-Glutamine <=> Carbamoyl phosphate. Reaction R00575 (carB, carA), as in step 2 of reaction sequence 17.
2) Carbamoyl phosphate <=> N-Carbamoyl-L-aspartate. Carbamoyl phosphate + L-Aspartate <=> Orthophosphate + N-Carbamoyl-L-aspartate (R01397, EC 2.1.3.2). Catalysed by aspartate carbamoyltransferase catalytic subunit: pyrB (Athai_28030).
3) N-Carbamoyl-L-aspartate <=> (S)-Dihydroorotate. (S)-Dihydroorotate + H2O <=> N-Carbamoyl-L-aspartate (R01993, EC 3.5.2.3). Catalysed by dihydroorotase: pyrC (Athai_28040).
4) (S)-Dihydroorotate <=> Orotate. (S)-Dihydroorotate + Quinone <=> Orotate + Hydroquinone (R01868, EC 1.3.5.2). Catalysed by dihydroorotate dehydrogenase: pyrD (Athai_28070).
5) Orotate + 5-Phospho-alpha-D-ribose 1-diphosphate <=> Orotidine 5'-phosphate. Orotidine 5'-phosphate + Diphosphate <=> Orotate + 5-Phospho-alpha-D-ribose 1-diphosphate (R01870, EC 2.4.2.10). Catalysed by orotate phosphoribosyltransferase: pyrE_1 (Athai_11860), pyrE_2 (Athai_65750).
6) Orotidine 5'-phosphate <=> UMP. Orotidine 5'-phosphate <=> UMP + CO2 (R00965, EC 4.1.1.23). Catalysed by orotidine-5'-phosphate decarboxylase: pyrF (Athai_28080).

Reaction sequence 55 (genes listed for only part of it)
1) Chorismate <=> 4-Hydroxybenzoate. Reaction R01302. No gene is listed for this step.
2) 4-Hydroxybenzoate + all-trans-Polyprenyl diphosphate <=> 4-Hydroxy-3-polyprenylbenzoate. all-trans-Polyprenyl diphosphate + 4-Hydroxybenzoate <=> 4-Hydroxy-3-polyprenylbenzoate + Diphosphate (R05000, EC 2.5.1.39). Catalysed by 4-hydroxybenzoate polyprenyltransferase: ubiA (Athai_00800).
3) 4-Hydroxy-3-polyprenylbenzoate <=> 2-Polyprenylphenol. 2-Polyprenylphenol + CO2 <=> 4-Hydroxy-3-polyprenylbenzoate (R04985, EC 4.1.1.98). Catalysed by 4-hydroxy-3-polyprenylbenzoate decarboxylase: Athai_00790; flavin prenyltransferase: ubiX_1 (Athai_00820), ubiX_2 (Athai_44360).
4) 2-Polyprenylphenol <=> 2-Polyprenyl-6-hydroxyphenol. Reaction R08768. No gene is listed for this step.
5) 2-Polyprenyl-6-hydroxyphenol <=> 2-Polyprenyl-6-methoxyphenol. 2-Polyprenyl-6-hydroxyphenol + S-Adenosyl-L-methionine <=> 2-Polyprenyl-6-methoxyphenol + S-Adenosyl-L-homocysteine (R08769, EC 2.1.1.222). Catalysed by 2-polyprenyl-6-hydroxyphenyl methylase / 3-demethylubiquinone-9 3-methyltransferase: Athai_56030.
6) 2-Polyprenyl-6-methoxyphenol <=> 2-Methoxy-6-all-trans-polyprenyl-1,4-benzoquinol. Reaction R12658. No gene is listed for this step.
7) 2-Methoxy-6-all-trans-polyprenyl-1,4-benzoquinol <=> 5-Methoxy-2-methyl-3-(all-trans-polyprenyl)benzene-1,4-diol. S-Adenosyl-L-methionine + 2-Methoxy-6-all-trans-polyprenyl-1,4-benzoquinol <=> S-Adenosyl-L-homocysteine + 5-Methoxy-2-methyl-3-(all-trans-polyprenyl)benzene-1,4-diol (R09737, EC 2.1.1.201). Catalysed by demethylmenaquinone methyltransferase / 2-methoxy-6-polyprenyl-1,4-benzoquinol methylase: menG (Athai_55130).
8) 5-Methoxy-2-methyl-3-(all-trans-polyprenyl)benzene-1,4-diol <=> 3-Demethylubiquinol. Reaction R12067. No gene is listed for this step.
9) 3-Demethylubiquinol <=> Ubiquinol. S-Adenosyl-L-methionine + 3-Demethylubiquinol <=> S-Adenosyl-L-homocysteine + Ubiquinol (R12657, EC 2.1.1.64). Catalysed by 2-polyprenyl-6-hydroxyphenyl methylase / 3-demethylubiquinone-9 3-methyltransferase: Athai_56030.

Reaction sequence 56 (genes listed for only part of it)
1) Xanthine <=> Urate. Reaction R02103 or R02107. No gene is listed for this step.
2) Urate <=> 5-Hydroxyisourate. Urate + Oxygen + H2O <=> 5-Hydroxyisourate + Hydrogen peroxide (R02106, EC 1.7.3.3). Catalysed by urate oxidase: Athai_18200.
3) 5-Hydroxyisourate <=> 5-Hydroxy-2-oxo-4-ureido-2,5-dihydro-1H-imidazole-5-carboxylate. 5-Hydroxyisourate + H2O <=> 5-Hydroxy-2-oxo-4-ureido-2,5-dihydro-1H-imidazole-5-carboxylate (R06601, EC 3.5.2.17). Catalysed by 5-hydroxyisourate hydrolase: Athai_18190.
4) 5-Hydroxy-2-oxo-4-ureido-2,5-dihydro-1H-imidazole-5-carboxylate <=> (S)-Allantoin. 5-Hydroxy-2-oxo-4-ureido-2,5-dihydro-1H-imidazole-5-carboxylate <=> (S)-Allantoin + CO2 (R06604, EC 4.1.1.97). Catalysed by 2-oxo-4-hydroxy-4-carboxy-5-ureidoimidazoline decarboxylase: Athai_18180.
5) (S)-Allantoin <=> Allantoate. (S)-Allantoin + H2O <=> Allantoate (R02425, EC 3.5.2.5). Catalysed by allantoinase: allB (Athai_18260).
6) Allantoate <=> Urea. Allantoate + H2O <=> (S)-Ureidoglycolate + Urea (R02422, EC 3.5.3.4). Catalysed by allantoicase: alc (Athai_18270).

Reaction sequence 57 (genes listed for only part of it)
1) D-Glucose 1-phosphate <=> ADP-glucose. Reaction R00948 (glgC), as in step 3 of reaction sequence 31.
2) ADP-glucose <=> Amylose. Reaction R02421. No gene is listed for this step.
3) Amylose <=> Starch. Reaction R02110 (glgB), as in step 5 of reaction sequence 31.
4) Starch <=> Maltodextrin. Starch + n H2O <=> (n+1) Maltodextrin (R11261, EC 3.2.1.68). Catalysed by isoamylase: glgX (Athai_10880), Athai_21400.
5) Maltodextrin <=> 1-alpha-D-[(1->4)-alpha-D-Glucosyl](n-1)-alpha-D-glucopyranoside (R01824, EC 5.4.99.15). Catalysed by (1->4)-alpha-D-glucan 1-alpha-D-glucosylmutase: treY (Athai_10870).
6) 1-alpha-D-[(1->4)-alpha-D-Glucosyl](n-1)-alpha-D-glucopyranoside <=> alpha,alpha-Trehalose. 1-alpha-D-[(1->4)-alpha-D-Glucosyl](n-1)-alpha-D-glucopyranoside + H2O <=> alpha,alpha-Trehalose + Maltodextrin (R11256, EC 3.2.1.141). Catalysed by maltooligosyltrehalose trehalohydrolase: Athai_44420.

Reaction sequence 58 (genes listed for only part of it)
1) L-Tryptophan <=> L-Formylkynurenine. L-Tryptophan + Oxygen <=> L-Formylkynurenine (R00678, EC 1.13.11.11). Catalysed by tryptophan 2,3-dioxygenase: kynA (Athai_08530).
2) L-Formylkynurenine <=> L-Kynurenine. Reaction R01959. No gene is listed for this step.
3) L-Kynurenine <=> 3-Hydroxy-L-kynurenine. Reaction R01960. No gene is listed for this step.
4) 3-Hydroxy-L-kynurenine <=> 3-Hydroxyanthranilate. 3-Hydroxy-L-kynurenine + H2O <=> 3-Hydroxyanthranilate + L-Alanine (R02668, EC 3.7.1.3). Catalysed by kynureninase: kynU (Athai_42730).
5) 3-Hydroxyanthranilate <=> 2-Amino-3-carboxymuconate semialdehyde. Reaction R02665. No gene is listed for this step.
6) 2-Amino-3-carboxymuconate semialdehyde <=> Quinolinate. Quinolinate + H2O <=> 2-Amino-3-carboxymuconate semialdehyde (R04293). Non-enzymatic.
7) Quinolinate <=> Nicotinate D-ribonucleotide. Reaction R03348 (Athai_56230), as in step 3 of reaction sequence 22.
8) Nicotinate D-ribonucleotide <=> Deamino-NAD+. Reaction R03005 (nadD), as in step 4 of reaction sequence 22.
9) Deamino-NAD+ <=> NAD+. Reaction R00257 (Athai_36650), as in step 5 of reaction sequence 22.

Reaction sequence 59 (genes listed for only part of it)
1) Oxaloacetate + Propanoyl-CoA <=> 2-Methylcitrate. Reaction R00931. No gene is listed for this step.
2) 2-Methylcitrate <=> 2-Methyl-trans-aconitate. Reaction R11263. No gene is listed for this step.
3) 2-Methyl-trans-aconitate <=> (Z)-But-2-ene-1,2,3-tricarboxylate. Reaction R11264. No gene is listed for this step.
4) (Z)-But-2-ene-1,2,3-tricarboxylate <=> (2S,3R)-3-Hydroxybutane-1,2,3-tricarboxylate. (2S,3R)-3-Hydroxybutane-1,2,3-tricarboxylate <=> (Z)-But-2-ene-1,2,3-tricarboxylate + H2O (R04425, EC 4.2.1.99). Catalysed by aconitate hydratase A / 2-methylisocitrate dehydratase: Athai_33740, Athai_48940.
5) (2S,3R)-3-Hydroxybutane-1,2,3-tricarboxylate <=> Succinate. (2S,3R)-3-Hydroxybutane-1,2,3-tricarboxylate <=> Pyruvate + Succinate (R00409, EC 4.1.3.30). Catalysed by isocitrate/methylisocitrate lyase: Athai_27130.
6) Succinate <=> Fumarate. Reaction R02164 (sdhA_1, sdhA_2, sdhB, Athai_30310, Athai_30330), as in step 8 of reaction sequence 1.
7) Fumarate <=> (S)-Malate. Reaction R01082 (fumC), as in step 9 of reaction sequence 1.
8) (S)-Malate <=> Oxaloacetate. Reaction R00342 (mdh_1, mdh_2), as in step 10 of reaction sequence 1.

Reaction sequence 60 (genes listed for only part of it)
1) L-Tyrosine <=> 3-(4-Hydroxyphenyl)pyruvate. L-Tyrosine + 2-Oxoglutarate <=> 3-(4-Hydroxyphenyl)pyruvate + L-Glutamate (R00734, EC 2.6.1.9). Catalysed by histidinol-phosphate aminotransferase: hisC_1, hisC_2, pat.
2) 3-(4-Hydroxyphenyl)pyruvate <=> Homogentisate. 3-(4-Hydroxyphenyl)pyruvate + Oxygen <=> Homogentisate + CO2 (R02521, EC 1.13.11.27). Catalysed by 4-hydroxyphenylpyruvate dioxygenase: Athai_55850.
3) Homogentisate <=> 4-Maleylacetoacetate. Homogentisate + Oxygen <=> 4-Maleylacetoacetate (R02519, EC 1.13.11.5). Catalysed by homogentisate 1,2-dioxygenase: hmgA (Athai_55940).
4) 4-Maleylacetoacetate <=> 4-Fumarylacetoacetate. Reaction R03181. No gene is listed for this step.
5) 4-Fumarylacetoacetate <=> Acetoacetate + Fumarate. Acetoacetate + Fumarate <=> 4-Fumarylacetoacetate + H2O (R01364, EC 3.7.1.2). Catalysed by fumarylacetoacetase: Athai_55920.

Reaction sequence 61 (genes listed for only part of it)
1) 5-Amino-6-(1-D-ribitylamino)uracil <=> 5-Amino-5-(4-hydroxybenzyl)-6-(D-ribitylimino)-5,6-dihydrouracil. Reaction R12161. No gene is listed for this step.
2) 5-Amino-5-(4-hydroxybenzyl)-6-(D-ribitylimino)-5,6-dihydrouracil <=> 7,8-Didemethyl-8-hydroxy-5-deazariboflavin. Reaction R12162. No gene is listed for this step.
3) New starting compound: (2S)-2-Phospholactate <=> (2S)-Lactyl-2-diphospho-5'-guanosine. (2S)-2-Phospholactate + GTP <=> (2S)-Lactyl-2-diphospho-5'-guanosine + Diphosphate (R09397, EC 2.7.7.68). Catalysed by 2-phospho-L-lactate/phosphoenolpyruvate guanylyltransferase: cofC (Athai_39060).
4) (2S)-Lactyl-2-diphospho-5'-guanosine + 7,8-Didemethyl-8-hydroxy-5-deazariboflavin <=> Coenzyme F420-0. 7,8-Didemethyl-8-hydroxy-5-deazariboflavin + (2S)-Lactyl-2-diphospho-5'-guanosine <=> Coenzyme F420-0 + GMP (R09398, EC 2.7.8.28). Catalysed by LPPG:FO 2-phospho-L-lactate transferase: cofD (Athai_49510).
5) Coenzyme F420-0 <=> Coenzyme F420-1. Coenzyme F420-0 + GTP + L-Glutamate <=> Coenzyme F420-1 + GDP + Orthophosphate (R09399, EC 6.3.2.31). Catalysed by coenzyme F420-0:L-glutamate ligase / coenzyme F420-1:gamma-L-glutamate ligase: fbiB (Athai_49520).
6) Coenzyme F420-1 <=> Coenzyme F420. Coenzyme F420-1 + GTP + L-Glutamate <=> Coenzyme F420 + GDP + Orthophosphate (R09400, EC 6.3.2.34). Catalysed by coenzyme F420-0:L-glutamate ligase / coenzyme F420-1:gamma-L-glutamate ligase: fbiB.

Reaction sequence 62 (genes listed for only part of it)
1) Acetyl-CoA <=> Malonyl-CoA. ATP + Acetyl-CoA + HCO3- <=> ADP + Orthophosphate + Malonyl-CoA (R00742, EC 6.4.1.2). Catalysed by acetyl-CoA carboxylase, biotin carboxylase subunit: Athai_63330, Athai_63340; acetyl-CoA carboxylase biotin carboxyl carrier protein: Athai_44090; acetyl-CoA/propionyl-CoA/long-chain acyl-CoA carboxylase, biotin carboxylase, biotin carboxyl carrier protein: Athai_06620.
2) Malonyl-CoA <=> Malonyl-[acyl-carrier protein]. Malonyl-CoA + Acyl-carrier protein <=> CoA + Malonyl-[acyl-carrier protein] (R01626, EC 2.3.1.39). Catalysed by [acyl-carrier-protein] S-malonyltransferase: Athai_19940.
3) From the substrate of step 1: Acetyl-CoA <=> Acetyl-[acyl-carrier protein]. Reaction R01624. No gene is listed for this step.
4) Acetyl-[acyl-carrier protein] + Malonyl-[acyl-carrier protein] <=> Acetoacetyl-[acp]. Acetyl-[acyl-carrier protein] + Malonyl-[acyl-carrier protein] <=> Acetoacetyl-[acp] + CO2 + Acyl-carrier protein (R04355, EC 2.3.1.179). Catalysed by 3-oxoacyl-[acyl-carrier-protein] synthase II: Athai_06420, fabF (Athai_19910), Athai_21910.
  Alternative to steps 3-4: Acetyl-CoA + Malonyl-[acyl-carrier protein] <=> Acetoacetyl-[acp]. Acetyl-CoA + Malonyl-[acyl-carrier protein] <=> Acetoacetyl-[acp] + CoA + CO2 (R10707, EC 2.3.1.180). Catalysed by 3-oxoacyl-[acyl-carrier-protein] synthase III: fabH4 (Athai_19930).

Reaction sequence 63 (genes listed for only part of it)
1) D-Gluconic acid <=> 2-Dehydro-3-deoxy-D-gluconate. Reaction R01538. No gene is listed for this step.
2) 2-Dehydro-3-deoxy-D-gluconate <=> 2-Dehydro-3-deoxy-6-phospho-D-gluconate. ATP + 2-Dehydro-3-deoxy-D-gluconate <=> ADP + 2-Dehydro-3-deoxy-6-phospho-D-gluconate (R01541, EC 2.7.1.45). Catalysed by 2-dehydro-3-deoxygluconokinase: Athai_59670.
3) 2-Dehydro-3-deoxy-6-phospho-D-gluconate <=> D-Glyceraldehyde 3-phosphate + Pyruvate (R05605, EC 4.1.2.14). Catalysed by 2-dehydro-3-deoxyphosphogluconate aldolase / (4S)-4-hydroxy-2-oxoglutarate aldolase: Athai_59680.
4) D-Glyceraldehyde 3-phosphate <=> 3-Phospho-D-glyceroyl phosphate. Reaction R01061 (gapA), as in step 6 of reaction sequence 5.
5) 3-Phospho-D-glyceroyl phosphate <=> 3-Phospho-D-glycerate. Reaction R01512 (pgk), as in step 7 of reaction sequence 5.

Reaction sequence 64 (genes listed for only part of it)
1) GTP <=> (8S)-3',8-Cyclo-7,8-dihydroguanosine 5'-triphosphate. GTP + S-Adenosyl-L-methionine + Reduced acceptor <=> (8S)-3',8-Cyclo-7,8-dihydroguanosine 5'-triphosphate + 5'-Deoxyadenosine + L-Methionine + Acceptor (R09394, EC 4.1.99.22). Catalysed by GTP 3',8-cyclase: moaA (Athai_64600).
2) (8S)-3',8-Cyclo-7,8-dihydroguanosine 5'-triphosphate <=> Precursor Z. (8S)-3',8-Cyclo-7,8-dihydroguanosine 5'-triphosphate + H2O <=> Precursor Z + Diphosphate (R11372, EC 4.6.1.17). Catalysed by cyclic pyranopterin monophosphate synthase: Athai_64500.
3) Precursor Z <=> Molybdopterin. Precursor Z + 2 Thiocarboxy-[sulfur-carrier protein] <=> Molybdopterin + 2 Sulfur-carrier protein (R09395, EC 2.8.1.12). Catalysed by molybdopterin synthase catalytic subunit: Athai_64520.
4) Molybdopterin <=> Adenylated molybdopterin. Reaction R09726. No gene is listed for this step.
5) Adenylated molybdopterin <=> Molybdoenzyme molybdenum cofactor. Adenylated molybdopterin + Molybdate <=> Molybdoenzyme molybdenum cofactor + AMP + H2O (R09735, EC 2.10.1.1). Catalysed by molybdopterin molybdotransferase: Athai_04270, Athai_64510.

Reaction sequence 65 (genes listed for only part of it)
1) AMP <=> IMP. Reaction R00181. No gene is listed for this step.
2) IMP <=> Inosine. IMP + H2O <=> Inosine + Orthophosphate (R01126, EC 3.1.3.5). Catalysed by 5'-nucleotidase: Athai_56310; 5'-nucleotidase: Athai_32880; 5'-nucleotidase / UDP-sugar diphosphatase: Athai_43710.
3) From the substrate of step 1: AMP <=> Adenosine. AMP + H2O <=> Adenosine + Orthophosphate (R00183, EC 3.1.3.5). Catalysed by 5'-nucleotidase: Athai_56310; 5'-nucleotidase: Athai_32880; 5'-nucleotidase / UDP-sugar diphosphatase: Athai_43710.
4) Adenosine <=> Inosine. Adenosine + H2O <=> Inosine + Ammonia (R01560, EC 3.5.4.4). Catalysed by adenosine deaminase: add (Athai_27020), add1 (Athai_51830).
5) Inosine <=> Hypoxanthine. Inosine + Orthophosphate <=> Hypoxanthine + alpha-D-Ribose 1-phosphate (R01863, EC 2.4.2.1). Catalysed by purine-nucleoside phosphorylase: deoD (Athai_59190).

The pathway described above: Metabolic pathways - Actinocatenispora thailandica
KEGG pathway atl01100
